# Cardiolipin Biosynthesis CL(i-13:0/a-15:0/a-13:0/a-15:0)[rac] (SMP0417251)

Organism: Mus musculus
Category: Metabolite Pathway / Metabolic

## Description
Cardiolipin (CL) is an important component of the inner mitochondrial membrane where it constitutes about 20% of the total lipid composition. It is essential for the optimal function of numerous enzymes that are involved in mitochondrial energy metabolism (Wikipedia). Cardiolipin biosynthesis occurs mainly in the mitochondria, but there also exists an alternative synthesis route for CDP-diacylglycerol that takes place in the endoplasmic reticulum. This second route may supplement this pathway. All membrane-localized enzymes are coloured dark green in the image. First, dihydroxyacetone phosphate (or glycerone phosphate) from glycolysis is used by the cytosolic enzyme glycerol-3-phosphate dehydrogenase [NAD(+)] to synthesize sn-glycerol 3-phosphate. Second, the mitochondrial outer membrane enzyme glycerol-3-phosphate acyltransferase esterifies an acyl-group to the sn-1 position of sn-glycerol 3-phosphate to form 1-acyl-sn-glycerol 3-phosphate (lysophosphatidic acid or LPA). Third, the enzyme 1-acyl-sn-glycerol-3-phosphate acyltransferase converts LPA into phosphatidic acid (PA or 1,2-diacyl-sn-glycerol 3-phosphate) by esterifying an acyl-group to the sn-2 position of the glycerol backbone. PA is then transferred to the inner mitochondrial membrane to continue cardiolipin synthesis. Fourth, magnesium-dependent phosphatidate cytidylyltransferase catalyzes the conversion of PA into CDP-diacylglycerol. Fifth, CDP-diacylglycerol--glycerol-3-phosphate 3-phosphatidyltransferase synthesizes phosphatidylglycerophosphate (PGP). Sixth, phosphatidylglycerophosphatase and protein-tyrosine phosphatase dephosphorylates PGP to form phosphatidylglycerol (PG). Last, cardiolipin synthase catalyzes the synthesis of cardiolipin by transferring a phosphatidyl group from a second CDP-diacylglycerol to PG. It requires a divalent metal cation cofactor.

## Reactions among these elements
1. Dihydroxyacetone phosphate + NADH => Glycerol 3-phosphate + NAD; enzyme: Glycerol-3-phosphate dehydrogenase [NAD(+)], cytoplasmic (Gpd1)
2. Isotridecanoyl-CoA + Glycerol 3-phosphate => Coenzyme A + LysoPA(i-13:0/0:0); enzyme: Glycerol-3-phosphate acyltransferase
3. LysoPA(i-13:0/0:0) + Anteisopentadecanoyl-CoA => PA(i-13:0/a-15:0) + Coenzyme A; enzyme: 1-Acyl-sn-glycerol-3-phosphate acyltransferase epsilon
4. Cytidine triphosphate + PA(i-13:0/a-15:0) => Pyrophosphate + CDP-DG(i-13:0/a-15:0); enzyme: Phosphatidate cytidylyltransferase 2
5. CDP-DG(i-13:0/a-15:0) + Glycerol 3-phosphate => PGP(i-13:0/a-15:0) + Cytidine monophosphate; enzyme: CDP-diacylglycerol--glycerol-3-phosphate 3-phosphatidyltransferase, mitochondrial

## Proteins
Glycerol-3-phosphate dehydrogenase [NAD(+)], cytoplasmic (Gpd1, P13707); Glycerol-3-phosphate dehydrogenase [NAD(+)], cytoplasmic (Gpd1, Q5DTS5); 1-Acyl-sn-glycerol-3-phosphate acyltransferase epsilon (Agpat5, Q9D1E8); 1-acyl-sn-glycerol-3-phosphate acyltransferase epsilon (Agpat5, Q8CGN6); Phosphatidate cytidylyltransferase 2 (Cds2, Q99L43); Phosphatidate cytidylyltransferase 2 (Cds2, Q6NSU1); CDP-diacylglycerol--glycerol-3-phosphate 3-phosphatidyltransferase, mitochondrial (Pgs1, Q8BHF7); CDP-diacylglycerol--glycerol-3-phosphate 3-phosphatidyltransferase, mitochondrial (Pgs1, Q8R4R7); Phosphatidylglycerophosphatase and protein-tyrosine phosphatase 1 (Ptpmt1, Q66GT5); Phosphatidylglycerophosphatase and protein-tyrosine phosphatase 1 (Ptpmt1, Q9D622); Glycerol-3-phosphate acyltransferase; Cardiolipin synthase

## Genes in the diagram
Gpam, Crls1

## Metabolites
Anteisopentadecanoyl-CoA; CDP-DG(a-13:0/a-15:0); CDP-DG(i-13:0/a-15:0); Coenzyme A; Cytidine monophosphate; Cytidine triphosphate; Dihydroxyacetone phosphate; Glycerol 3-phosphate; Hydrogen Ion; Isotridecanoyl-CoA; LysoPA(i-13:0/0:0); NAD; NADH; PA(i-13:0/a-15:0); PG(16:0/16:0); PGP(i-13:0/a-15:0); Phosphate; Pyrophosphate; Water

## References
PMID 3027100, PMID 3755721, PMID 3015943, PMID 1721057, PMID 16682971, PMID 16141072